One subsystem of blankName (saracardoso/Metabolic_Models), a genome-scale metabolic model of Homo sapiens: 15 reactions and 13 genes.

1. MAR04592, EC 1.1.1.21
   D-xylose + H+ + NADPH ⇌ NADP+ + xylitol  (cytosol)
   Genes: AKR1B1 or AKR1B10

2. MAR04591, EC 1.1.1.15
   NAD+ + xylitol → H+ + L-xylulose + NADH  (cytosol)
   Genes: PECR or MECR
   Evidence: PMID 13373783

3. MAR04590, EC 1.1.1.10
   H+ + L-xylulose + NADPH → NADP+ + xylitol  (cytosol)
   Genes: DCXR
   Evidence: PMID 28341, 4397414, 6821187

4. MAR04593, EC 1.1.1.9
   NAD+ + xylitol → D-xylulose + H+ + NADH  (cytosol)
   Genes: SORD Closed in the default model.

5. MAR04595, EC 2.7.1.17
   ADP + D-xylulose-5-phosphate + H+ ⇌ ATP + D-xylulose  (cytosol)
   Genes: XYLB

6. MAR08342
   H+ + L-xylulose + NADH → L-arabitol + NAD+  (cytosol) Closed in the default model.

7. MAR08341, EC 1.1.1.21, 1.1.1.2
   H+ + L-arabinose + NADPH → L-arabitol + NADP+  (cytosol)
   Genes: AKR7A2 or AKR1B1 or AKR1A1

8. MAR08344
   glucuronate + H+ + NADPH ⇌ L-gulonate + NADP+  (endoplasmic reticulum)
   Genes: AKR1A1

9. MAR08352
   3-dehydro-L-gulonate + H+ + NADH → L-gulonate + NAD+  (cytosol)
   Genes: CRYL1 Closed in the default model.

10. MAR06537, EC 1.1.1.2
   glucuronate + H+ + NADPH ⇌ L-gulonate + NADP+  (cytosol)
   Genes: AKR1A1
   Evidence: PMID 1748675

11. MAR08353
   3-dehydro-L-gulonate + H+ → CO2 + L-xylulose  (cytosol) Closed in the default model.

12. MAR08726
   ATP + D-ribulose → ADP + H+ + ribulose-5-phosphate  (cytosol)
   Genes: RBKS Closed in the default model.

13. MAR08727, EC 2.4.1.117
   H2O + UDP-glucuronate → D-glucuronate 1-phosphate + 2 H+ + UMP  (cytosol)
   Genes: ALG5

14. MAR08728
   D-glucuronate 1-phosphate + H2O → glucuronate + Pi  (cytosol)

15. MAR08729, EC 4.1.1.35
   H2O + UDP-glucuronate → glucuronate + H+ + UDP  (cytosol)
   Genes: UXS1 Closed in the default model.

Genes: DCXR, PECR, MECR, AKR1B1, AKR1B10, SORD, XYLB, AKR7A2, AKR1A1, CRYL1, RBKS, ALG5, UXS1

Subsystem: Pentose and glucuronate interconversions